universe_draft (cdanielmachado/carveme): SOB reactions
Organism: an organism or community that the file does not name
3 reactions.
The model file names no subsystems; reactions are grouped by the subsystem or pathway that their identifiers have in BiGG, VMH, KEGG or MetaCyc, so a group may be only a fragment of its pathway.

reaction | equation | compartment | EC | gene rule | PMID
ACOAD1z: Acyl-CoA dehydrogenase (butanoyl-CoA), ferredoxin coupled | Crotonoyl-CoA + 2 Nicotinamide adenine dinucleotide - reduced + Ferredoxin (oxidized form 4:2) <-> Butanoyl-CoA + 2 Nicotinamide adenine dinucleotide + Ferredoxin (reduced form 4:2) | cytosol | - | - | -
BTOHt: Butanol transport by diffusion | Butanol [extracellular space] <-> Butanol [cytosol] | several | - | - | -
BUTt: Butyrate transport (diffusion) | Butyrate (n-C4:0) [extracellular space] <-> Butyrate (n-C4:0) [cytosol] | several | - | - | -